Vitamins and Cofactor Biosynthesis in Campylobacter jejuni subsp jejuni NCTC 11168 ATCC 700819
Subsystem of EMBL GEMs Campylobacter jejuni subsp jejuni NCTC 11168 ATCC 700819, a genome-scale metabolic model of Campylobacter jejuni subsp jejuni NCTC 11168 ATCC 700819. It holds 5 reactions and 3 genes.
The model file names no subsystems; reactions are grouped by the subsystem or pathway that their identifiers have in BiGG, VMH, KEGG or MetaCyc, so a group may be only a fragment of its pathway.

- CoA + H2O -> 2 H+ + Pantetheine 4'-phosphate + Adenosine 3',5'-bisphosphate in the cytosol. Acyl Carrier Protein Synthase (EC 3.6.1.-), encoded by YP_002344792.1.
- 4-Amino-5-hydroxymethyl-2-methylpyrimidine + CTP -> 4-Amino-2-methyl-5-phosphomethylpyrimidine + CDP + H+ in the cytosol. Hydroxymethylpyrimidine kinase (CTP), encoded by YP_002344475.1.
- 4-Amino-5-hydroxymethyl-2-methylpyrimidine + UTP -> 4-Amino-2-methyl-5-phosphomethylpyrimidine + H+ + UDP in the cytosol. Hydroxymethylpyrimidine kinase (UTP), encoded by YP_002344475.1.
- 4-Amino-5-hydroxymethyl-2-methylpyrimidine + GTP -> 4-Amino-2-methyl-5-phosphomethylpyrimidine + GDP + H+ in the cytosol. Hydroxymethylpyrimidine kinase (GTP), encoded by YP_002344475.1.
- D-4'-Phosphopantothenate + CTP + L-Cysteine -> N-((R)-4-Phosphopantothenoyl)-L-cysteine + CDP + H+ + Phosphate in the cytosol. Phosphopantothenate-cysteine ligase (EC 6.3.2.5), encoded by YP_002344229.1.

Genes: YP_002344792.1, YP_002344475.1, YP_002344229.1